One subsystem of KBase model GCF_000022905.1, a genome-scale metabolic model of Corynebacterium aurimucosum ATCC 700975: 17 reactions and 7 genes.
The model file names no subsystems; reactions are grouped by the subsystem or pathway that their identifiers have in BiGG, VMH, KEGG or MetaCyc, so a group may be only a fragment of its pathway.

1. (S)-3-Hydroxyhexadecanoyl-CoA:NAD+ oxidoreductase, EC 1.1.1.211, 1.1.1.35
   NAD + (S)-3-Hydroxyhexadecanoyl-CoA ⇌ NADH + H+ + 3-Oxopalmitoyl-CoA  (cytosol)
   Genes: CAURI_RS04615 and CAURI_RS03115

2. myristoyl-CoA:acetylCoA C-myristoyltransferase, EC 2.3.1.155, 2.3.1.16
   Acetyl-CoA + Myristoyl-CoA ⇌ CoA + 3-Oxopalmitoyl-CoA  (cytosol)
   Genes: CAURI_RS11390 and CAURI_RS04580

3. Hexanoyl-CoA:acetyl-CoA C-acyltransferase, EC 2.3.1.16
   Acetyl-CoA + Hexanoyl-CoA ⇌ CoA + 3-Oxooctanoyl-CoA  (cytosol)
   Genes: CAURI_RS11390 and CAURI_RS04580

4. (S)-Hydroxyoctanoyl-CoA:NAD+ oxidoreductase, EC 1.1.1.211, 1.1.1.35
   NAD + (S)-Hydroxyoctanoyl-CoA ⇌ NADH + H+ + 3-Oxooctanoyl-CoA  (cytosol)
   Genes: CAURI_RS04615 and CAURI_RS03115

5. (S)-Hydroxydecanoyl-CoA hydro-lyase, EC 4.2.1.17, 4.2.1.74
   (S)-Hydroxydecanoyl-CoA ⇌ H2O + (2E)-Decenoyl-CoA  (cytosol)
   Genes: CAURI_RS13380 and CAURI_RS03115 and CAURI_RS04590 and CAURI_RS03350

6. (S)-3-Hydroxydodecanoyl-CoA hydro-lyase, EC 4.2.1.17, 4.2.1.74
   (S)-3-Hydroxydodecanoyl-CoA ⇌ H2O + (2E)-Dodecenoyl-CoA  (cytosol)
   Genes: CAURI_RS13380 and CAURI_RS03115 and CAURI_RS04590 and CAURI_RS03350

7. (S)-3-Hydroxytetradecanoyl-CoA:NAD+ oxidoreductase, EC 1.1.1.211, 1.1.1.35
   NAD + (S)-3-Hydroxytetradecanoyl-CoA ⇌ NADH + H+ + 3-Oxotetradecanoyl-CoA  (cytosol)
   Genes: CAURI_RS04615 and CAURI_RS03115

8. Lauroyl-CoA:acetyl-CoA C-acyltransferase, EC 2.3.1.16
   Acetyl-CoA + Lauroyl-CoA ⇌ CoA + 3-Oxotetradecanoyl-CoA  (cytosol)
   Genes: CAURI_RS11390 and CAURI_RS04580

9. (S)-3-Hydroxyhexadecanoyl-CoA hydro-lyase, EC 4.2.1.17, 4.2.1.74
   (S)-3-Hydroxyhexadecanoyl-CoA ⇌ H2O + (2E)-Hexadecenoyl-CoA  (cytosol)
   Genes: CAURI_RS13380 and CAURI_RS03115 and CAURI_RS04590 and CAURI_RS03350

10. (S)-Hydroxydecanoyl-CoA:NAD+ oxidoreductase, EC 1.1.1.211, 1.1.1.35
   NAD + (S)-Hydroxydecanoyl-CoA ⇌ NADH + H+ + 3-Oxodecanoyl-CoA  (cytosol)
   Genes: CAURI_RS04615 and CAURI_RS03115

11. Octanoyl-CoA:acetyl-CoA C-acyltransferase, EC 2.3.1.16
   Acetyl-CoA + Octanoyl-CoA ⇌ CoA + 3-Oxodecanoyl-CoA  (cytosol)
   Genes: CAURI_RS11390 and CAURI_RS04580

12. (S)-Hydroxyoctanoyl-CoA hydro-lyase, EC 4.2.1.17, 4.2.1.74
   (S)-Hydroxyoctanoyl-CoA ⇌ H2O + (2E)-Octenoyl-CoA  (cytosol)
   Genes: CAURI_RS13380 and CAURI_RS03115 and CAURI_RS04590 and CAURI_RS03350

13. Decanoyl-CoA:acetyl-CoA C-acyltransferase, EC 2.3.1.16
   Acetyl-CoA + Decanoyl-CoA ⇌ CoA + 3-Oxododecanoyl-CoA  (cytosol)
   Genes: CAURI_RS11390 and CAURI_RS04580

14. (S)-3-Hydroxydodecanoyl-CoA:NAD+ oxidoreductase, EC 1.1.1.211, 1.1.1.35
   NAD + (S)-3-Hydroxydodecanoyl-CoA ⇌ NADH + H+ + 3-Oxododecanoyl-CoA  (cytosol)
   Genes: CAURI_RS04615 and CAURI_RS03115

15. (S)-Hydroxyhexanoyl-CoA:NAD+ oxidoreductase, EC 1.1.1.211, 1.1.1.35
   NAD + (S)-Hydroxyhexanoyl-CoA ⇌ NADH + H+ + 3-Oxohexanoyl-CoA  (cytosol)
   Genes: CAURI_RS04615 and CAURI_RS03115

16. butanoyl-CoA:acetyl-CoA C-butanoyltransferase, EC 2.3.1.16, 2.3.1.9
   Acetyl-CoA + Butyryl-CoA ⇌ CoA + 3-Oxohexanoyl-CoA  (cytosol)
   Genes: (CAURI_RS11390 and CAURI_RS04580) or (CAURI_RS11390 and CAURI_RS04580)

17. (S)-3-Hydroxytetradecanoyl-CoA hydro-lyase, EC 4.2.1.17, 4.2.1.74
   (S)-3-Hydroxytetradecanoyl-CoA ⇌ H2O + (2E)-Tetradecenoyl-CoA  (cytosol)
   Genes: CAURI_RS13380 and CAURI_RS03115 and CAURI_RS04590 and CAURI_RS03350

Subsystem: Fatty acid elongation